Escherichia_33 (cgj-tang/MAMBO_MCMC_run): Reactions with no subsystem (part 3 of 3)
Organism: an organism or community that the file does not name
431 reactions and 269 genes.

- Glycerol-3-phosphate + CDP-1,2-dihexadec-9-enoylglycerol <-> CMP + Phosphatidylglycerophosphate dihexadec-9-enoyl in the cytosol_0. Phosphatidylglycerol synthase (n-C16:1) (EC 2.7.8.5), encoded by (kb|g.3206.peg.2127) or (kb|g.3206.peg.1367).
- H2O + Phosphatidylglycerophosphate dihexadec-9-enoyl -> Phosphate + H+ + Phosphatidylglycerol dihexadec-9-enoyl in the cytosol_0. phosphatidylglycerol phosphate phosphatase (n-C16:1) (EC 3.1.3.27), encoded by (kb|g.3206.peg.2507) or (kb|g.3206.peg.3486).
- Glycerol-3-phosphate + Palmitoyl-CoA -> CoA + 1-hexadecanoyl-sn-glycerol 3-phosphate in the cytosol_0. palmitoyl-glycerol-3-phosphate O-acyltransferase (EC 2.3.1.15), encoded by ((kb|g.3206.peg.145) and (kb|g.3206.peg.906)) or (kb|g.3206.peg.928).
- Glycerol-3-phosphate + CDP-1,2-ditetradecanoylglycerol <-> CMP + Phosphatidylglycerophosphate ditetradecanoyl in the cytosol_0. Phosphatidylglycerol synthase (n-C14:0) (EC 2.7.8.5), encoded by (kb|g.3206.peg.2127) or (kb|g.3206.peg.1367).
- H2O + Phosphatidylglycerophosphate ditetradecanoyl -> Phosphate + H+ + Phosphatidylglycerol ditetradecanoyl in the cytosol_0. phosphatidylglycerol phosphate phosphatase (n-C14:0) (EC 3.1.3.27), encoded by (kb|g.3206.peg.2507) or (kb|g.3206.peg.3486).
- Glycerol-3-phosphate + Hexadecenoyl-ACP -> ACP + 1-hexadec-9-enoyl-sn-glycerol 3-phosphate in the cytosol_0. glycerol-3-phosphate acyltransferase (C16:1) (EC 2.3.1.15), encoded by ((kb|g.3206.peg.145) and (kb|g.3206.peg.906)) or (kb|g.3206.peg.928).
- Glycerol-3-phosphate + CDP-1,2-diisopentadecanoylglycerol <-> CMP + Diisopentadecanoylphosphatidylglycerophosphate in the cytosol_0. isopentadecanoyl-CDPdiacylglycerol:sn-glycerol-3-phosphate 3-phosphatidyltransferase (EC 2.7.8.5), encoded by (kb|g.3206.peg.2127) or (kb|g.3206.peg.1367).
- H2O + Diisopentadecanoylphosphatidylglycerophosphate -> Phosphate + H+ + Diisopentadecanoylphosphatidylglycerol in the cytosol_0. isopentadecanoyl-Phosphatidylglycerophosphate phosphohydrolase (EC 3.1.3.27), encoded by (kb|g.3206.peg.2507) or (kb|g.3206.peg.3486).
- H2O + Phosphatidylglycerol ditetradec-7-enoyl -> H+ + tetradecenoate + 2-Acyl-sn-glycero-3-phosphoglycerol tetradec-7-enoyl in the cytosol_0. Phospholipase A1 (phosphatidylglycerol, n-C14:1) (periplasm) (EC 3.1.1.32), encoded by kb|g.3206.peg.1142.
- H2O + 2-Acyl-sn-glycero-3-phosphoglycerol tetradec-7-enoyl -> H+ + Glycerophosphoglycerol + tetradecenoate in the cytosol_0. Lysophospholipase L2 (2-acylglycerophosphoglycerol, n-C14:1) (EC 3.1.1.5), encoded by kb|g.3206.peg.1693.
- H2O + 1,2-dihexadecanoyl-sn-glycerol 3-phosphate <-> H+ + Palmitate + 2-hexadecanoyl-sn-glycerol 3-phosphate in the cytosol_0. Phospholipase A1 (phosphatidate, n-C16:0) (periplasm) (EC 3.1.1.32), encoded by kb|g.3206.peg.1142.
- CTP + 1,2-dihexadecanoyl-sn-glycerol 3-phosphate <-> PPi + CDP-1,2-dihexadecanoylglycerol in the cytosol_0. CDP-diacylglycerol synthetase (n-C16:0) (EC 2.7.7.41), encoded by (kb|g.3206.peg.2458) or (kb|g.3206.peg.2798).
- L-Serine + CDP-1,2-dihexadecanoylglycerol -> CMP + H+ + phosphatidylserine dihexadecanoyl in the cytosol_0. Phosphatidylserine syntase (n-C16:0) (EC 2.7.8.8), encoded by kb|g.3206.peg.4400.
- 2 H+ + phosphatidylserine dihexadecanoyl <-> CO2 + phosphatidylethanolamine dihexadecanoyl in the cytosol_0. Phosphatidylserine decarboxylase (n-C16:0) (EC 4.1.1.65), encoded by kb|g.3206.peg.2495.
- H2O + CDP-1,2-dihexadecanoylglycerol -> CMP + 1,2-dihexadecanoyl-sn-glycerol 3-phosphate in the cytosol_0. CDP-Diacylglycerol pyrophostatase (n-C16:0) (EC 3.6.1.26), encoded by kb|g.3206.peg.10.
- H+ + hexadecanoyl-acp + Malonyl-acyl-carrierprotein- -> CO2 + ACP + 3-Oxooctodecanoyl-ACP in the cytosol_0. 3-Oxooctodecanoyl-ACP:malonyl-[acyl-carrier-protein] C-acyltransferase (decarboxylating) (EC 2.3.1.0), encoded by (kb|g.3206.peg.963) and (kb|g.3206.peg.833).
- NADPH + H+ + 3-Oxooctodecanoyl-ACP <-> NADP + 3-Hydroxyoctodecanoyl-ACP in the cytosol_0. 3-Hydroxyoctodecanoyl-ACP:NADP+ oxidoreductase (EC 1.1.1.0), encoded by (kb|g.3206.peg.255) or (kb|g.3206.peg.4771) or (kb|g.3206.peg.2858).
- 3-Hydroxyoctodecanoyl-ACP <-> H2O + trans-Octodec-2-enoyl-ACP in the cytosol_0. trans-Octodec-2-enoyl-ACP hydro-lyase (EC 4.2.1.0), encoded by kb|g.3206.peg.2015.
- NADH + H+ + trans-Octodec-2-enoyl-ACP -> NAD + Octodecanoyl-ACP in the cytosol_0. trans-Octodec-2-enoyl-ACP:NAD+ oxidoreductase (A-specific) (EC 1.3.1.0), encoded by kb|g.3206.peg.2041.
- H2O + 1,3-Bisphospho-D-glycerate -> Phosphate + 2 H+ + 3-Phosphoglycerate in the cytosol_0. 3-Phospho-D-glyceroyl phosphate phosphohydrolase (EC 3.6.1.7), encoded by kb|g.3206.peg.419.
- ATP + 1,2-Diacyl-sn-glycerol didodecanoyl <-> ADP + 1,2-didodecanoyl-sn-glycerol 3-phosphate in the cytosol_0. diacylglycerol kinase (n-C12:0) (EC 2.7.1.107), encoded by kb|g.3206.peg.955.
- CTP + 1,2-didodecanoyl-sn-glycerol 3-phosphate <-> PPi + CDP-1,2-didodecanoylglycerol in the cytosol_0. CDP-diacylglycerol synthetase (n-C12:0) (EC 2.7.7.41), encoded by (kb|g.3206.peg.2458) or (kb|g.3206.peg.2798).
- H2O + CDP-1,2-didodecanoylglycerol -> CMP + 1,2-didodecanoyl-sn-glycerol 3-phosphate in the cytosol_0. CDP-Diacylglycerol pyrophostatase (n-C12:0) (EC 3.6.1.26), encoded by kb|g.3206.peg.10.
- L-Serine + CDP-1,2-didodecanoylglycerol -> CMP + H+ + phosphatidylserine didodecanoyl in the cytosol_0. Phosphatidylserine syntase (n-C12:0) (EC 2.7.8.8), encoded by kb|g.3206.peg.4400.
- 2 H+ + phosphatidylserine didodecanoyl <-> CO2 + phosphatidylethanolamine didodecanoyl in the cytosol_0. Phosphatidylserine decarboxylase (n-C12:0) (EC 4.1.1.65), encoded by kb|g.3206.peg.2495.
- NAD + TTP <-> NADP + dTDP in the cytosol_0. NAD kinase (dTTP) (EC 2.7.1.23), encoded by kb|g.3206.peg.4648.
- ATP + 1,2-Diisotetradecanoyl-sn-glycerol <-> ADP + 1,2-diisotetradecanoyl-sn-glycerol 3-phosphate in the cytosol_0. isotetradecanoyl-Diacylglycerol kinase (EC 2.7.1.107), encoded by kb|g.3206.peg.955.
- CTP + 1,2-diisotetradecanoyl-sn-glycerol 3-phosphate <-> PPi + CDP-1,2-diisotetradecanoylglycerol in the cytosol_0. isotetradecanoyl-phosphatidate cytidylyltransferase (EC 2.7.7.41), encoded by (kb|g.3206.peg.2458) or (kb|g.3206.peg.2798).
- L-Serine + CDP-1,2-diisotetradecanoylglycerol -> CMP + H+ + Diisotetradecanoylphosphatidylserine in the cytosol_0. isotetradecanoyl-CDPdiacylglycerol-serine O-phosphatidyltransferase (EC 2.7.8.8), encoded by kb|g.3206.peg.4400.
- 2 H+ + Diisotetradecanoylphosphatidylserine <-> CO2 + Diisotetradecanoylphosphatidylethanolamine in the cytosol_0. isotetradecanoyl-phosphatidylserine decarboxylase (EC 4.1.1.65), encoded by kb|g.3206.peg.2495.
- 24 UDP-N-acetylglucosamine + Myristoyllipoteichoic acid (n=24), linked, unsubstituted <-> 24 UDP + Myristoyllipoteichoic acid (n=24), linked, N-acetyl-D-glucosamine in the cytosol_0. myristoyl-lipoteichoic acid synthesis (n=24), linked, N-acetylglucosamine substituted (EC 2.7.8.-), encoded by kb|g.3206.peg.1338.
- ATP + CoA + H+ + fa3 -> PPi + AMP + fa3coa in the cytosol_0. FACOAL150(ISO) (EC 6.2.1.3), encoded by (kb|g.3206.peg.3821) or (kb|g.3206.peg.2063) or (kb|g.3206.peg.1201).
- ATP + NH3 + Undecaprenyl-diphospho-N-acetylmuramoyl--N-acetylglucosamine-L-ala-D-glu-meso-2-6-diaminopimeloyl-D-ala-D-ala -> ADP + Phosphate + H+ + Undecaprenyl-diphospho-N-acetylmuramoyl-(N-acetylglucosamine)-L-alanyl-D-glutaminyl-meso-2,6-diaminopimeloyl-D-alanyl-D-alanine in the cytosol_0. Undecaprenyl-diphospho-N-acetylmuramoyl-(N-acetylglucosamine)- (EC 6.3.1.2), encoded by kb|g.3206.peg.4596.
- -> Protein biosynthesis in the cytosol_0. Protein biosynthesis, encoded by ((kb|g.3206.peg.611) or (kb|g.3206.peg.3623)) and (kb|g.3206.peg.4545) and (kb|g.3206.peg.4029) and (kb|g.3206.peg.4705) and (kb|g.3206.peg.4471) and (kb|g.3206.peg.2838) and (kb|g.3206.peg.4706) and (kb|g.3206.peg.4368) and (kb|g.3206.peg.4497) and (kb|g.3206.peg.4399) and ((kb|g.3206.peg.84) or (kb|g.3206.peg.1019)) and (kb|g.3206.peg.73) and (kb|g.3206.peg.3481) and (kb|g.3206.peg.1023) and (kb|g.3206.peg.3976) and (kb|g.3206.peg.745) and (kb|g.3206.peg.1428) and (kb|g.3206.peg.4629) and (kb|g.3206.peg.4699) and (kb|g.3206.peg.2979) and (kb|g.3206.peg.340) and (kb|g.3206.peg.4314) and (kb|g.3206.peg.3160) and unknown gene and (kb|g.3206.peg.3144) and (kb|g.3206.peg.2149) and (kb|g.3206.peg.4696) and (kb|g.3206.peg.4309) and (kb|g.3206.peg.1100) and (kb|g.3206.peg.1342) and (kb|g.3206.peg.4449) and (kb|g.3206.peg.4128) and (kb|g.3206.peg.1372) and (kb|g.3206.peg.1215) and (kb|g.3206.peg.4779) and (kb|g.3206.peg.3229) and (kb|g.3206.peg.3878) and (kb|g.3206.peg.308) and (kb|g.3206.peg.1846) and (kb|g.3206.peg.4209) and (kb|g.3206.peg.4544) and (kb|g.3206.peg.2498) and (kb|g.3206.peg.1191) and (kb|g.3206.peg.2012) and (kb|g.3206.peg.4713) and (kb|g.3206.peg.4051) and (kb|g.3206.peg.4639) and (kb|g.3206.peg.1001) and (kb|g.3206.peg.4530) and (kb|g.3206.peg.4595) and (kb|g.3206.peg.4579) and (kb|g.3206.peg.4229) and unknown gene and (kb|g.3206.peg.4346) and (kb|g.3206.peg.3304) and (kb|g.3206.peg.43) and (kb|g.3206.peg.3394) and unknown genes and (kb|g.3206.peg.1898) and (kb|g.3206.peg.4306) and (kb|g.3206.peg.690) and (kb|g.3206.peg.4724) and (kb|g.3206.peg.4101) and (kb|g.3206.peg.4108) and (kb|g.3206.peg.1837) and (kb|g.3206.peg.4143) and (kb|g.3206.peg.2855) and (kb|g.3206.peg.1771) and (kb|g.3206.peg.1672) and (kb|g.3206.peg.4476) and (kb|g.3206.peg.4557) and ((kb|g.3206.peg.4520) or (kb|g.3206.peg.1549)) and (kb|g.3206.peg.4244) and (kb|g.3206.peg.4247) and (kb|g.3206.peg.4633) and (kb|g.3206.peg.841).
- 24 UDP-N-acetylglucosamine + Anteisoheptadecanoyllipoteichoic acid (n=24), linked, unsubstituted <-> 24 UDP + Anteisoheptadecanoyllipoteichoic acid (n=24), linked, N-acetyl-D-glucosamine in the cytosol_0. anteisoheptadecanoyl-lipoteichoic acid synthesis (n=24), linked, N-acetylglucosamine substituted (EC 2.7.8.-), encoded by kb|g.3206.peg.1338.
- ATP + 1,2-Diacyl-sn-glycerol dihexadec-9-enoyl <-> ADP + 1,2-dihexadec-9-enoyl-sn-glycerol 3-phosphate in the cytosol_0. diacylglycerol kinase (n-C16:1) (EC 2.7.1.107), encoded by kb|g.3206.peg.955.
- CTP + 1,2-dihexadec-9-enoyl-sn-glycerol 3-phosphate <-> PPi + CDP-1,2-dihexadec-9-enoylglycerol in the cytosol_0. CDP-diacylglycerol synthetase (n-C16:1) (EC 2.7.7.41), encoded by (kb|g.3206.peg.2458) or (kb|g.3206.peg.2798).
- H2O + CDP-1,2-dihexadec-9-enoylglycerol -> CMP + 1,2-dihexadec-9-enoyl-sn-glycerol 3-phosphate in the cytosol_0. CDP-Diacylglycerol pyrophostatase (n-C16:1) (EC 3.6.1.26), encoded by kb|g.3206.peg.10.
- L-Serine + CDP-1,2-dihexadec-9-enoylglycerol -> CMP + H+ + phosphatidylserine dihexadec-9-enoyl in the cytosol_0. Phosphatidylserine syntase (n-C16:1) (EC 2.7.8.8), encoded by kb|g.3206.peg.4400.
- 2 H+ + phosphatidylserine dihexadec-9-enoyl <-> CO2 + phosphatidylethanolamine dihexadec-9enoyl in the cytosol_0. Phosphatidylserine decarboxylase (n-C16:1) (EC 4.1.1.65), encoded by kb|g.3206.peg.2495.
- -> DNA replication in the cytosol_0. DNA replication, encoded by (kb|g.3206.peg.3412) and (kb|g.3206.peg.4088) and (kb|g.3206.peg.495) and unknown genes and (kb|g.3206.peg.4363) and (kb|g.3206.peg.2823) and unknown genes and ((kb|g.3206.peg.99) or (kb|g.3206.peg.4708)) and unknown gene and (kb|g.3206.peg.200) and unknown gene and (kb|g.3206.peg.1904) and (kb|g.3206.peg.2742) and ((kb|g.3206.peg.4390) or (kb|g.3206.peg.791)) and (kb|g.3206.peg.3168) and (kb|g.3206.peg.1263) and (kb|g.3206.peg.4317) and (kb|g.3206.peg.82) and unknown gene and (kb|g.3206.peg.3690) and (kb|g.3206.peg.1540).
- H2O + Adenosine 3-5-bisphosphate -> Phosphate + AMP + H+ in the cytosol_0. Adenosine 3',5'-bisphosphate 3'(2')-phosphohydrolase (EC 3.1.3.7), encoded by kb|g.3206.peg.2923.
- FADH2 + Ubiquinone-8 -> FAD + Ubiquinol-8 in the cytosol_0. succinate dehyrdogenase, encoded by (((kb|g.3206.peg.3127) or (kb|g.3206.peg.2973)) and ((kb|g.3206.peg.3561) or (kb|g.3206.peg.2070))) or (kb|g.3206.peg.3622) or (kb|g.3206.peg.3315).
- O2 + Taurine + FMNH2 -> H2O + FMN + Sulfite + Aminoacetaldehyde in the cytosol_0. FMN-dependent monooxygenase (taurine) (EC 1.14.14.5), encoded by kb|g.3206.peg.49.
- NADP + Protein dithiol <-> NADPH + H+ + Protein disulfide in the cytosol_0. NADPH:protein-disulfide oxidoreductase (EC 1.8.1.8), encoded by kb|g.3206.peg.2246.
- ALCTT <-> 2-Oxo-3-hydroxyisovalerate in the cytosol_0. 2-Acetolactate methylmutase (EC 5.4.99.3), encoded by kb|g.3206.peg.1963.
- O2 + FMNH2 + Isethionate -> H2O + FMN + Sulfite + Glycolaldehyde in the cytosol_0. FMNH2-dependent monooxygenase (EC 1.14.14.5), encoded by kb|g.3206.peg.49.
- H2O + AIR <-> 0.5 O2 + Phosphate + 2 H+ + Glycolaldehyde + Toxopyrimidine in the cytosol_0. 4-amino-5-hydroxymethyl-2-methylpyrimidine synthetase, encoded by kb|g.3206.peg.1600.
- ATP + 1,2-Diisopentadecanoyl-sn-glycerol <-> ADP + 1,2-diisopentadecanoyl-sn-glycerol 3-phosphate in the cytosol_0. isopentadecanoyl-Diacylglycerol kinase (EC 2.7.1.107), encoded by kb|g.3206.peg.955.
- CTP + 1,2-diisopentadecanoyl-sn-glycerol 3-phosphate <-> PPi + CDP-1,2-diisopentadecanoylglycerol in the cytosol_0. isopentadecanoyl-phosphatidate cytidylyltransferase (EC 2.7.7.41), encoded by (kb|g.3206.peg.2458) or (kb|g.3206.peg.2798).
- L-Serine + CDP-1,2-diisopentadecanoylglycerol -> CMP + H+ + Diisopentadecanoylphosphatidylserine in the cytosol_0. isopentadecanoyl-CDPdiacylglycerol-serine O-phosphatidyltransferase (EC 2.7.8.8), encoded by kb|g.3206.peg.4400.
- 2 H+ + Diisopentadecanoylphosphatidylserine <-> CO2 + Diisopentadecanoylphosphatidylethanolamine in the cytosol_0. isopentadecanoyl-phosphatidylserine decarboxylase (EC 4.1.1.65), encoded by kb|g.3206.peg.2495.
- H2O + Cyanate -> Carbamate in the cytosol_0. carbamate hydro-lyase (EC 4.2.1.104), encoded by kb|g.3206.peg.1453.
- 24 UDP-N-acetylglucosamine + Isohexadecanoyllipoteichoic acid (n=24), linked, unsubstituted <-> 24 UDP + Isohexadecanoyllipoteichoic acid (n=24), linked, N-acetyl-D-glucosamine in the cytosol_0. isohexadecanoyl-lipoteichoic acid synthesis (n=24), linked, N-acetylglucosamine substituted (EC 2.7.8.-), encoded by kb|g.3206.peg.1338.
- 24 UDP-N-acetylglucosamine + Stearoyllipoteichoic acid (n=24), linked, unsubstituted <-> 24 UDP + Stearoyllipoteichoic acid (n=24), linked, N-acetyl-D-glucosamine in the cytosol_0. stearoyl-lipoteichoic acid synthesis (n=24), linked, N-acetylglucosamine substituted (EC 2.7.8.-), encoded by kb|g.3206.peg.1338.
- ATP + CoA + H+ + fa6 -> PPi + AMP + fa6coa in the cytosol_0. FACOAL160(ISO) (EC 6.2.1.3), encoded by (kb|g.3206.peg.3821) or (kb|g.3206.peg.2063) or (kb|g.3206.peg.1201).
- H2O + Salicin-6P -> D-glucose-6-phosphate + Saligenin in the cytosol_0. Salicin 6-phosphate glucohydrolase, encoded by kb|g.3206.peg.183.
- H2O + Arbutin-6P <-> D-glucose-6-phosphate + Quinol in the cytosol_0. Arbutin 6-phosphate glucohydrolase (EC 3.2.1.86), encoded by kb|g.3206.peg.183.
- H2O + cellobiose 6-phoshate -> D-Glucose + D-glucose-6-phosphate in the cytosol_0. 6-Phospho-beta-D-glucosyl-(1,4)-D-gluxose glucohydrolase (EC 3.2.1.86), encoded by kb|g.3206.peg.183.
- NAD + Dihydrolipoamide <-> NADH + H+ + Lipoamide in the cytosol_0. Dihydrolipoamide:NAD+ oxidoreductase (EC 1.8.1.4), encoded by (kb|g.3206.peg.2305) or (kb|g.3206.peg.2305).
- Acetyl-CoA + dTDP-4-amino-4,6-dideoxy-D-glucose -> CoA + H+ + dTDP-4-acetamido-4,6-dideoxy-D-galactose in the cytosol_0. dTDP-4-amino-4,6-dideoxy-D-glucose acetyltransferase, encoded by kb|g.3206.peg.1625.
- ATP + 1,2-Diacyl-sn-glycerol dioctadec-11-enoyl <-> ADP + 1,2-dioctadec-11-enoyl-sn-glycerol 3-phosphate in the cytosol_0. diacylglycerol kinase (n-C18:1) (EC 2.7.1.107), encoded by kb|g.3206.peg.955.
- CTP + 1,2-dioctadec-11-enoyl-sn-glycerol 3-phosphate <-> PPi + CDP-1,2-dioctadec-11-enoylglycerol in the cytosol_0. CDP-diacylglycerol synthetase (n-C18:1) (EC 2.7.7.41), encoded by (kb|g.3206.peg.2458) or (kb|g.3206.peg.2798).
- H2O + CDP-1,2-dioctadec-11-enoylglycerol -> CMP + 1,2-dioctadec-11-enoyl-sn-glycerol 3-phosphate in the cytosol_0. CDP-Diacylglycerol pyrophostatase (n-C18:1) (EC 3.6.1.26), encoded by kb|g.3206.peg.10.
- L-Serine + CDP-1,2-dioctadec-11-enoylglycerol -> CMP + H+ + phosphatidylserine dioctadec-11-enoyl in the cytosol_0. Phosphatidylserine syntase (n-C18:1) (EC 2.7.8.8), encoded by kb|g.3206.peg.4400.
- 2 H+ + phosphatidylserine dioctadec-11-enoyl <-> CO2 + phosphatidylethanolamine dioctadec-11-enoyl in the cytosol_0. Phosphatidylserine decarboxylase (n-C18:1) (EC 4.1.1.65), encoded by kb|g.3206.peg.2495.
- ATP + 1,2-Diacyl-sn-glycerol ditetradecanoyl <-> ADP + 1,2-ditetradecanoyl-sn-glycerol 3-phosphate in the cytosol_0. diacylglycerol kinase (n-C14:0) (EC 2.7.1.107), encoded by kb|g.3206.peg.955.
- CTP + 1,2-ditetradecanoyl-sn-glycerol 3-phosphate <-> PPi + CDP-1,2-ditetradecanoylglycerol in the cytosol_0. CDP-diacylglycerol synthetase (n-C14:0) (EC 2.7.7.41), encoded by (kb|g.3206.peg.2458) or (kb|g.3206.peg.2798).
- L-Serine + CDP-1,2-ditetradecanoylglycerol -> CMP + H+ + phosphatidylserine ditetradecanoyl in the cytosol_0. Phosphatidylserine syntase (n-C14:0) (EC 2.7.8.8), encoded by kb|g.3206.peg.4400.
- 2 H+ + phosphatidylserine ditetradecanoyl <-> CO2 + phosphatidylethanolamine ditetradecanoyl in the cytosol_0. Phosphatidylserine decarboxylase (n-C14:0) (EC 4.1.1.65), encoded by kb|g.3206.peg.2495.
- H2O + CDP-1,2-ditetradecanoylglycerol -> CMP + 1,2-ditetradecanoyl-sn-glycerol 3-phosphate in the cytosol_0. CDP-Diacylglycerol pyrophostatase (n-C14:0) (EC 3.6.1.26), encoded by kb|g.3206.peg.10.
- ATP + heptosyl-heptosyl-kdo2-lipidA <-> ADP + phospho-heptosyl-heptosyl-kdo2-lipidA in the cytosol_0. LPS heptose kinase I (LPS core synthesis), encoded by kb|g.3206.peg.4338.
- ADP-L-glycero-D-manno-heptose + phospho-heptosyl-heptosyl-kdo2-lipidA <-> ADP + heptosyl-phospho-heptosyl-heptosyl-kdo2-lipidA in the cytosol_0. heptosyltransferase III (LPS core synthesis), encoded by kb|g.3206.peg.4432.
- ATP + heptosyl-phospho-heptosyl-heptosyl-kdo2-lipidA <-> ADP + phospho-heptosyl-phospho-heptosyl-heptosyl-kdo2-lipidA in the cytosol_0. LPS heptose kinase II (LPS core synthesis), encoded by kb|g.3206.peg.4681.
- CMP-KDO + phospho-heptosyl-phospho-heptosyl-heptosyl-kdo2-lipidA <-> CMP + kdo-phospho-heptosyl-phospho-heptosyl-heptosyl-kdo2-lipidA in the cytosol_0. 3-deoxy-D-manno-octulosonic acid transferase III (LPS core biosynthesis), encoded by kb|g.3206.peg.4090.
- dTDP-rhamnose + kdo-phospho-heptosyl-phospho-heptosyl-heptosyl-kdo2-lipidA -> dTDP + inner core oligosaccharide lipid A in the cytosol_0. rhamnosyltransferase I (LPS core biosynthesis), encoded by unknown gene.
- UDP-glucose + inner core oligosaccharide lipid A <-> UDP + glucosyl-inner core oligosaccharide lipid A in the cytosol_0. glucosyltransferase I (LPS core synthesis), encoded by kb|g.3206.peg.4547.
- UDP-glucose + glucosyl-inner core oligosaccharide lipid A <-> UDP + galactosyl-glucosyl-inner core oligosaccharide lipid A in the cytosol_0. galactosyltransferase I (LPS core synthesis), encoded by kb|g.3206.peg.4126.
- UDP-glucose + galactosyl-glucosyl-inner core oligosaccharide lipid A <-> UDP + glucosyl-galactosyl-glucosyl-inner core oligosaccharide lipid A in the cytosol_0. glucosyltransferase II (LPS core synthesis), encoded by (kb|g.3206.peg.4387) or (kb|g.3206.peg.4211).
- UDP-glucose + glucosyl-galactosyl-glucosyl-inner core oligosaccharide lipid A <-> UDP + glucosyl-glucosyl-galactosyl-glucosyl-inner core oligosaccharide lipid A in the cytosol_0. glucosyltransferase III (LPS core synthesis), encoded by kb|g.3206.peg.4348.
- ADP-L-glycero-D-manno-heptose + glucosyl-glucosyl-galactosyl-glucosyl-inner core oligosaccharide lipid A <-> ADP + core oligosaccharide lipid A in the cytosol_0. heptosyltransferase IV (LPS core synthesis), encoded by kb|g.3206.peg.4350.
- H2O + ATP + GTP + Sulfate <-> Phosphate + PPi + GDP + APS in the cytosol_0. Sulfate adenyltransferase, encoded by (kb|g.3206.peg.781) and (kb|g.3206.peg.794).
- -> RNA transcription in the cytosol_0. RNA transcription, encoded by (kb|g.3206.peg.58) and (kb|g.3206.peg.870) and (kb|g.3206.peg.4179) and unknown gene and (kb|g.3206.peg.4106) and unknown gene and (kb|g.3206.peg.882) and (kb|g.3206.peg.4491) and (kb|g.3206.peg.1091) and (kb|g.3206.peg.3014) and (kb|g.3206.peg.1485) and (kb|g.3206.peg.4318) and (kb|g.3206.peg.120).
- ATP + CoA + H+ + fa11 -> PPi + AMP + fa11coa in the cytosol_0. FACOAL170(ISO) (EC 6.2.1.3), encoded by (kb|g.3206.peg.3821) or (kb|g.3206.peg.2063) or (kb|g.3206.peg.1201).
- Acetyl-CoA + Maltose -> CoA + Acetyl-maltose in the cytosol_0. Acetyl-CoA:maltose O-acetyltransferase (EC 2.3.1.79), encoded by kb|g.3206.peg.3869.
- L-Lactate + Ubiquinone-8 -> Pyruvate + Ubiquinol-8 in the cytosol_0. L-Lactate dehydrogenase (ubiquinone) (EC 1.1.2.3), encoded by kb|g.3206.peg.4008.
- NADPH + 2 O2 + 2 NO <-> NADP + H+ + 2 Nitrate in the cytosol_0. nitric oxide, NADPH2:oxygen oxidoreductase (EC 1.14.12.17), encoded by kb|g.3206.peg.3020.
- NADH + 2 O2 + 2 NO <-> NAD + H+ + 2 Nitrate in the cytosol_0. nitric oxide, NAD(P)H2:oxygen oxidoreductase (EC 1.14.12.17), encoded by kb|g.3206.peg.3020.
- O2 + FMNH2 + hexanesulfonate -> H2O + FMN + Sulfite + hexanal in the cytosol_0. FMN-dependent monooxygenase (hexanesulfonate), encoded by kb|g.3206.peg.49.
- H2O + Cystathionine -> NH3 + Pyruvate + Homocysteine in the cytosol_0. Cystathionine L-homocysteine-lyase (deaminating) (EC 4.4.1.8), encoded by kb|g.3206.peg.2864.
- ATP + CoA + H+ + fa1 -> PPi + AMP + fa1coa in the cytosol_0. FACOAL140(ISO) (EC 6.2.1.3), encoded by (kb|g.3206.peg.3821) or (kb|g.3206.peg.2063) or (kb|g.3206.peg.1201).
- ATP + 1,2-Diacyl-sn-glycerol dioctadecanoyl <-> ADP + 1,2-dioctadecanoyl-sn-glycerol 3-phosphate in the cytosol_0. diacylglycerol kinase (n-C18:0) (EC 2.7.1.107), encoded by kb|g.3206.peg.955.
- CTP + 1,2-dioctadecanoyl-sn-glycerol 3-phosphate <-> PPi + CDP-1,2-dioctadecanoylglycerol in the cytosol_0. CDP-diacylglycerol synthetase (n-C18:0) (EC 2.7.7.41), encoded by (kb|g.3206.peg.2458) or (kb|g.3206.peg.2798).
- H2O + CDP-1,2-dioctadecanoylglycerol -> CMP + 1,2-dioctadecanoyl-sn-glycerol 3-phosphate in the cytosol_0. CDP-Diacylglycerol pyrophostatase (n-C18:0) (EC 3.6.1.26), encoded by kb|g.3206.peg.10.
- L-Serine + CDP-1,2-dioctadecanoylglycerol -> CMP + H+ + phosphatidylserine dioctadecanoyl in the cytosol_0. Phosphatidylserine syntase (n-C18:0) (EC 2.7.8.8), encoded by kb|g.3206.peg.4400.
- 2 H+ + phosphatidylserine dioctadecanoyl <-> CO2 + phosphatidylethanolamine dioctadecanoyl in the cytosol_0. Phosphatidylserine decarboxylase (n-C18:0) (EC 4.1.1.65), encoded by kb|g.3206.peg.2495.
- NADPH + H+ + 2,5-diketo-D-gluconate <-> NADP + 2-Dehydro-L-gulonate in the cytosol_0. 2,5-diketo-D-gluconate reductase (EC 1.1.1.-, 1.1.1.274), encoded by (kb|g.3206.peg.2562) and (kb|g.3206.peg.1025).
- ATP + 1,2-Diacyl-sn-glycerol ditetradec-7-enoyl <-> ADP + 1,2-ditetradec-7-enoyl-sn-glycerol 3-phosphate in the cytosol_0. diacylglycerol kinase (n-C14:1) (EC 2.7.1.107), encoded by kb|g.3206.peg.955.
- H2O + 1,2-ditetradec-7-enoyl-sn-glycerol 3-phosphate -> H+ + tetradecenoate + 2-tetradec-7-enoyl-sn-glycerol 3-phosphate in the cytosol_0. Phospholipase A1 (phosphatidate, n-C14:1) (periplasm) (EC 3.1.1.32), encoded by kb|g.3206.peg.1142.
- H2O + 2-tetradec-7-enoyl-sn-glycerol 3-phosphate -> H+ + Glycerol-3-phosphate + tetradecenoate in the cytosol_0. Lysophospholipase L2 (2-acylglycerophosphotidate, n-C14:1) (EC 3.1.1.5), encoded by kb|g.3206.peg.1693.
- CTP + 1,2-ditetradec-7-enoyl-sn-glycerol 3-phosphate <-> PPi + CDP-1,2-ditetradec-7-enoylglycerol in the cytosol_0. CDP-diacylglycerol synthetase (n-C14:1) (EC 2.7.7.41), encoded by (kb|g.3206.peg.2458) or (kb|g.3206.peg.2798).
- L-Serine + CDP-1,2-ditetradec-7-enoylglycerol -> CMP + H+ + phosphatidylserine ditetradec-7-enoyl in the cytosol_0. Phosphatidylserine syntase (n-C14:1) (EC 2.7.8.8), encoded by kb|g.3206.peg.4400.
- 2 H+ + phosphatidylserine ditetradec-7-enoyl <-> CO2 + phosphatidylethanolamine ditetradec-7-enoyl in the cytosol_0. Phosphatidylserine decarboxylase (n-C14:1) (EC 4.1.1.65), encoded by kb|g.3206.peg.2495.
- H2O + phosphatidylethanolamine ditetradec-7-enoyl -> H+ + tetradecenoate + 1-Acyl-sn-glycero-3-phosphoethanolamine tetradec-7-enoyl in the cytosol_0. Phospholipase A2 (phosphatidylethanolamine, n-C14:1) (periplasm) (EC 3.1.1.4), encoded by kb|g.3206.peg.1142.
- H2O + phosphatidylethanolamine ditetradec-7-enoyl -> H+ + tetradecenoate + 2-Acyl-sn-glycero-3-phosphoethanolamine tetradec-7-enoyl in the cytosol_0. Phospholipase A1 (phosphatidylethanolamine, n-C14:1) (periplasm) (EC 3.1.1.32), encoded by kb|g.3206.peg.1142.
- H2O + 2-Acyl-sn-glycero-3-phosphoethanolamine tetradec-7-enoyl -> H+ + Glycerophosphoethanolamine + tetradecenoate in the cytosol_0. Lysophospholipase L2 (2-acylglycerophosphoethanolamine, n-C14:1) (EC 3.1.1.5), encoded by kb|g.3206.peg.1693.
- H2O + CDP-1,2-ditetradec-7-enoylglycerol -> CMP + 1,2-ditetradec-7-enoyl-sn-glycerol 3-phosphate in the cytosol_0. CDP-Diacylglycerol pyrophostatase (n-C14:1) (EC 3.6.1.26), encoded by kb|g.3206.peg.10.
- H2O + 1,2-ditetradec-7-enoyl-sn-glycerol 3-phosphate -> H+ + tetradecenoate + 1-tetradec-7-enoyl-sn-glycerol 3-phosphate in the cytosol_0. Phospholipase A2 (phosphatidate, n-C14:1) (periplasm) (EC 3.1.1.4), encoded by kb|g.3206.peg.1142.
- NADH + H+ + 2-C-methyl-D-erythritol2-4-cyclodiphosphate -> H2O + NAD + 1-Hydroxy-2-methyl-2-butenyl 4-diphosphate in the cytosol_0. MECDPDH, encoded by kb|g.3206.peg.3907.
- H+ + Tartrate -> CO2 + Glycerate in the cytosol_0. R Tartrate carboxy lyase (EC 4.1.1.73), encoded by (kb|g.3206.peg.1582) and (kb|g.3206.peg.1582).
- dATP + GMP <-> GDP + dADP in the cytosol_0. guanylate kinase (GMP:dATP), encoded by (kb|g.3206.peg.4632) or (kb|g.3206.peg.4523).
- ATP + CoA + H+ + fa4 -> PPi + AMP + fa4coa in the cytosol_0. FACOAL150(anteiso) (EC 6.2.1.3), encoded by (kb|g.3206.peg.3821) or (kb|g.3206.peg.2063) or (kb|g.3206.peg.1201).
- 24 UDP-N-acetylglucosamine + Palmitoyllipoteichoic acid (n=24), linked, unsubstituted <-> 24 UDP + Palmitoyllipoteichoic acid (n=24), linked, N-acetyl-D-glucosamine in the cytosol_0. palmitoyl-lipoteichoic acid synthesis (n=24), linked, N-acetylglucosamine substituted (EC 2.7.8.-), encoded by kb|g.3206.peg.1338.
- AMP + H+ + Triphosphate <-> ADP + PPi in the cytosol_0. adenylate kinase (Inorganic triphosphate), encoded by kb|g.3206.peg.2367.
- 24 UDP-N-acetylglucosamine + Isotetradecanoyllipoteichoic acid (n=24), linked, unsubstituted <-> 24 UDP + Isotetradecanoyllipoteichoic acid (n=24), linked, N-acetyl-D-glucosamine in the cytosol_0. isotetradecanoyl-lipoteichoic acid synthesis (n=24), linked, N-acetylglucosamine substituted (EC 2.7.8.-), encoded by kb|g.3206.peg.1338.
- ATP + CoA + H+ + fa12 -> PPi + AMP + fa12coa in the cytosol_0. FACOAL170(anteiso) (EC 6.2.1.3), encoded by (kb|g.3206.peg.3821) or (kb|g.3206.peg.2063) or (kb|g.3206.peg.1201).
- 24 UDP-N-acetylglucosamine + Isoheptadecanoyllipoteichoic acid (n=24), linked, unsubstituted <-> 24 UDP + Isoheptadecanoyllipoteichoic acid (n=24), linked, N-acetyl-D-glucosamine in the cytosol_0. isoheptadecanoyl-lipoteichoic acid synthesis (n=24), linked, N-acetylglucosamine substituted (EC 2.7.8.-), encoded by kb|g.3206.peg.1338.
- ATP + NH3 + Undecaprenyl-diphospho-N-acetylmuramoyl-(N-acetylglucosamine)-L-alanyl-D-glutamyl-L-lysyl-D-alanyl-D-alanine -> ADP + Phosphate + H+ + Undecaprenyl-diphospho-N-acetylmuramoyl-(N-acetylglucosamine)-L-alanyl-D-glutaminyl-L-lysyl-D-alanyl-D-alanine in the cytosol_0. Undecaprenyl-diphospho-N-acetylmuramoyl-(N-acetylglucosamine)- (EC 6.3.1.2), encoded by kb|g.3206.peg.4596.
- NAD + 3-Hydroxyisobutyrate <-> NADH + H+ + 3-Oxo-2-methylpropanoate in the cytosol_0. 3-Hydroxy-2-methylpropanoate:NAD+ oxidoreductase (EC 1.1.1.31), encoded by (kb|g.3206.peg.1713) or (kb|g.3206.peg.3648).
- H2O + gly-pro-L -> Glycine + H+ + L-Proline in the cytosol_0. aminopeptidase, encoded by (kb|g.3206.peg.3628) or (kb|g.3206.peg.3295) or (kb|g.3206.peg.1829) or ((kb|g.3206.peg.2358) or (kb|g.3206.peg.1173)) or (kb|g.3206.peg.1173) or (kb|g.3206.peg.4787).
- H2O + Ala-Leu -> L-Alanine + L-Leucine in the cytosol_0. aminopeptidase (EC 3.4.13.18), encoded by (kb|g.3206.peg.3628) or (kb|g.3206.peg.3295) or (kb|g.3206.peg.1829) or ((kb|g.3206.peg.2358) or (kb|g.3206.peg.1173)) or (kb|g.3206.peg.1173) or (kb|g.3206.peg.4787).
- crotonobetaine + Carnitinyl-CoA -> Carnitine + crotonobetainyl-CoA in the cytosol_0. crotonobetainyl-CoA: carnitine CoA transferase, encoded by kb|g.3206.peg.4551.
- ATP + 1,2-Diisohexadecanoyl-sn-glycerol <-> ADP + 1,2-diisohexadecanoyl-sn-glycerol 3-phosphate in the cytosol_0. isohexadecanoyl-Diacylglycerol kinase (EC 2.7.1.107), encoded by kb|g.3206.peg.955.
- CTP + 1,2-diisohexadecanoyl-sn-glycerol 3-phosphate <-> PPi + CDP-1,2-diisohexadecanoylglycerol in the cytosol_0. isohexadecanoyl-phosphatidate cytidylyltransferase (EC 2.7.7.41), encoded by (kb|g.3206.peg.2458) or (kb|g.3206.peg.2798).
- L-Serine + CDP-1,2-diisohexadecanoylglycerol -> CMP + H+ + Diisohexadecanoylphosphatidylserine in the cytosol_0. isohexadecanoyl-CDPdiacylglycerol-serine O-phosphatidyltransferase (EC 2.7.8.8), encoded by kb|g.3206.peg.4400.
- 2 H+ + Diisohexadecanoylphosphatidylserine <-> CO2 + Diisohexadecanoylphosphatidylethanolamine in the cytosol_0. isohexadecanoyl-phosphatidylserine decarboxylase (EC 4.1.1.65), encoded by kb|g.3206.peg.2495.
- 24 UDP-N-acetylglucosamine + Anteisopentadecanoyllipoteichoic acid (n=24), linked, unsubstituted <-> 24 UDP + Anteisopentadecanoyllipoteichoic acid (n=24), linked, N-acetyl-D-glucosamine in the cytosol_0. anteisopentadecanoyl-lipoteichoic acid synthesis (n=24), linked, N-acetylglucosamine substituted (EC 2.7.8.-), encoded by kb|g.3206.peg.1338.
- ATP + 1,2-Dianteisopentadecanoyl-sn-glycerol <-> ADP + 1,2-dianteisopentadecanoyl-sn-glycerol 3-phosphate in the cytosol_0. anteisopentadecanoyl-Diacylglycerol kinase (EC 2.7.1.107), encoded by kb|g.3206.peg.955.
- CTP + 1,2-dianteisopentadecanoyl-sn-glycerol 3-phosphate <-> PPi + CDP-1,2-dianteisopentadecanoylglycerol in the cytosol_0. anteisopentadecanoyl-phosphatidate cytidylyltransferase (EC 2.7.7.41), encoded by (kb|g.3206.peg.2458) or (kb|g.3206.peg.2798).
- L-Serine + CDP-1,2-dianteisopentadecanoylglycerol -> CMP + H+ + Dianteisopentadecanoylphosphatidylserine in the cytosol_0. anteisopentadecanoyl-CDPdiacylglycerol-serine O-phosphatidyltransferase (EC 2.7.8.8), encoded by kb|g.3206.peg.4400.
- 2 H+ + Dianteisopentadecanoylphosphatidylserine <-> CO2 + Dianteisopentadecanoylphosphatidylethanolamine in the cytosol_0. anteisopentadecanoyl-phosphatidylserine decarboxylase (EC 4.1.1.65), encoded by kb|g.3206.peg.2495.
- O2 + FMNH2 + ethanesulfonate -> H2O + FMN + Acetaldehyde + Sulfite in the cytosol_0. FMNH2-dependent monooxygenase (ethanesulfonate), encoded by kb|g.3206.peg.49.
- Acetyl-CoA + Spermidine -> CoA + H+ + N8-Acetylspermidine in the cytosol_0. Spermidine acetyltransferase (N8) (EC 2.3.1.57), encoded by kb|g.3206.peg.3396.
- 24 UDP-N-acetylglucosamine + Isopentadecanoyllipoteichoic acid (n=24), linked, unsubstituted <-> 24 UDP + Isopentadecanoyllipoteichoic acid (n=24), linked, N-acetyl-D-glucosamine in the cytosol_0. isopentadecanoyl-lipoteichoic acid synthesis (n=24), linked, N-acetylglucosamine substituted (EC 2.7.8.-), encoded by kb|g.3206.peg.1338.
- Succinylbenzoyl-CoA -> CoA + 1-4-Dihydroxy-2-naphthoate in the cytosol_0. O-Succinylbenzoyl-CoA 1,4-dihydroxy-2-naphthoate-lyase (EC 4.1.3.36), encoded by kb|g.3206.peg.3721.
- O2 + FMNH2 + butanesulfonate -> H2O + FMN + Sulfite + Butanal in the cytosol_0. FMNH2-dependent monooxygenase (butanesulfonate) (EC 1.14.14.5), encoded by kb|g.3206.peg.49.
- H2O + 5-Hydroxyisourate -> CO2 + (R)-Allantoin in the cytosol_0. rxn04132, encoded by unknown gene.
- H2O + 5-Hydroxyisourate -> CO2 + Allantoin in the cytosol_0. rxn04133, encoded by unknown gene.
- H2O + Allantoin <-> H+ + Allantoate in the cytosol_0. Allantoin amidohydrolase (EC 3.5.2.5), encoded by kb|g.3206.peg.4534.
- Isopentenyldiphosphate + all-trans-Hexaprenyl diphosphate -> PPi + all-trans-Heptaprenyl diphosphate in the cytosol_0. trans-hexaprenyltranstransferase (EC 2.5.1.-, 2.5.1.30), encoded by unknown gene.
- FADH2 + Tiglyl-CoA -> FAD + 2-Methylbutyryl-CoA in the cytosol_0. (S)-2-methylbutanoyl-CoA:acceptor 2,3-oxidoreductase (EC 1.3.99.12), encoded by unknown gene.
- O2 + 2-Octaprenyl-6-methoxyphenol -> H2O + 2-Octaprenyl-6-methoxy-1,4-benzoquinone in the cytosol_0. 2-octaprenyl-6-methoxyphenol hydroxylase, encoded by unknown gene.
- H2S2O3 + O-Acetyl-L-serine + trdrd -> Acetate + Sulfite + L-Cysteine + trdox in the cytosol_0. cysteine synthase (Thiosulfate) (EC 2.5.1.47, 2.5.1.49), encoded by kb|g.3206.peg.3899.
- H2O + trdox + Peptide-L-methionine <-> trdrd + Peptide-L-methionine (R)-S-oxide in the cytosol_0. peptide-methionine:thioredoxin-disulfide S-oxidoreductase (EC 1.8.4.12), encoded by kb|g.3206.peg.3046.
- H2O2 + trdrd -> 2 H2O + trdox in the cytosol_0. hydrogen peroxide reductase (thioredoxin) (EC 1.11.1.-), encoded by kb|g.3206.peg.1807.
- Acetyl-CoA + Carboxybiotin-carboxyl-carrier protein -> Malonyl-CoA + Holo-[carboxylase] in the cytosol_0. Acetyl-CoA:carbon-dioxide ligase (ADP-forming) (EC 6.4.1.2), encoded by (kb|g.3206.peg.3545) and (kb|g.3206.peg.2239).
- ATP + H2CO3 + Holo-[carboxylase] <-> ADP + Phosphate + H+ + Carboxybiotin-carboxyl-carrier protein in the cytosol_0. biotin-carboxyl-carrier-protein:carbon-dioxide ligase (ADP-forming) (EC 6.3.4.14), encoded by (kb|g.3206.peg.2104) and (kb|g.3206.peg.2238) and (kb|g.3206.peg.4147) and (kb|g.3206.peg.4147).